Histidine metabolism in Yarrowia lipolytica
Subsystem of Genome-scale model of Yarrowia lipolytica W29 (yhong075-sketch/iyali26_gem), a genome-scale metabolic model of Yarrowia lipolytica. It holds 10 reactions and 8 genes.

reaction | equation | compartment | EC | gene rule | PMID
ATP phosphoribosyltransferase | ATP + PRPP -> diphosphate + 5-phosphoribosyl-ATP + H+_p+1 | cytoplasm | 2.4.2.17 | COBRAProtein191 [YALI1C06626g] | -
histidinol-phosphatase | H2O + L-histidinol phosphate + H+_p+1 -> phosphate + L-histidinol | cytoplasm | 3.1.3.15 | YALI1_E05963g [YALI1E05963g] | -
histidinol dehydrogenase | H2O + 2 NAD + L-histidinol -> 2 NADH + L-histidine + H+_p+1 | cytoplasm | 1.1.1.23 | COBRAProtein416 [YALI1A15879g] | -
histidinol-phosphate transaminase | L-glutamate + 3-(imidazol-4-yl)-2-oxopropyl dihydrogen phosphate + 2 H+_p+1 -> 2-oxoglutarate + L-histidinol phosphate | cytoplasm | 2.6.1.9 | COBRAProtein418 [YALI1E01793g] | -
Imidazole-glycerol-3-phosphate synthase | 5-[(5-phospho-1-deoxy-D-ribulos-1-ylamino)methylideneamino]-1-(5-phospho-D-ribosyl)imidazole-4-carboxamide + L-glutamine + 2 H+_p+1 -> L-glutamate + AICAR + D-erythro-1-(imidazol-4-yl)glycerol 3-phosphate | cytoplasm | 2.4.2.-, 3.5.1.2 | YALI1_C09467g [YALI1C09467g] | -
imidazoleglycerol-phosphate dehydratase | D-erythro-1-(imidazol-4-yl)glycerol 3-phosphate -> H2O + 3-(imidazol-4-yl)-2-oxopropyl dihydrogen phosphate + 2 H+_p+1 | cytoplasm | 4.2.1.19 | YALI1_E40305g [YALI1E40305g] | -
phosphoribosyl-ATP pyrophosphatase | H2O + 5-phosphoribosyl-ATP + 6 H+_p+1 -> diphosphate + 1-(5-phosphoribosyl)-5'-AMP | cytoplasm | 3.6.1.31 | COBRAProtein416 [YALI1A15879g] | -
phosphoribosyl-AMP cyclohydrolase | H2O + 1-(5-phosphoribosyl)-5'-AMP -> 1-(5-phospho-D-ribosyl)-5-[(5-phospho-D-ribosylamino)methylideneamino]imidazole-4-carboxamide + 4 H+_p+1 | cytoplasm | 3.5.4.19 | COBRAProtein416 [YALI1A15879g] | -
1-(5-phosphoribosyl)-5-[(5-phosphoribosylamino)methylideneamino)imidazole-4-carboxamide isomerase | 1-(5-phospho-D-ribosyl)-5-[(5-phospho-D-ribosylamino)methylideneamino]imidazole-4-carboxamide -> 5-[(5-phospho-1-deoxy-D-ribulos-1-ylamino)methylideneamino]-1-(5-phospho-D-ribosyl)imidazole-4-carboxamide | cytoplasm | 5.3.1.16 | COBRAProtein7 [YALI1F07827g] | -
hnRNP arginine N-methyltransferase | S-adenosyl-L-methionine + L-histidine -> S-adenosyl-L-homocysteine + N(pros)-methyl-L-histidine + H+_p+1 | cytoplasm | 2.1.1.- | YALI1_E21983g [YALI1E21983g] | -

Genes: COBRAProtein7, COBRAProtein191, COBRAProtein416, YALI1_E05963g, COBRAProtein418, YALI1_E21983g, YALI1_C09467g, YALI1_E40305g